AGORA2 Clostridium clostridioforme 2 1 49FAA: Drug metabolism
Organism: Clostridium clostridioforme 2 1 49FAA
174 reactions and 6 genes.

reaction | equation | compartment | EC | gene rule | PMID
1-hydroxy S-ibuprofen beta-glucuronidase | 1-hydroxy S-ibuprofen-glucuronide + H2O -> 1-hydroxy S-ibuprofen + D-glucuronate + H+ | cytosol | - | 742735.4.3574_56.peg or 742735.4.4221_56.peg | -
1-OH-midazolam-glucuronide beta-glucuronidase | 1-OH-midazolam-glucuronide + H2O -> 1-OH-midazolam + D-glucuronate | cytosol | - | 742735.4.3574_56.peg or 742735.4.4221_56.peg | -
2-hydroxy-atorvastatin-acyl-glucuronide beta-glucuronidase | 2-hydroxy-atorvastatin-acyl-glucuronide + H2O -> 2-hydroxy-atorvastatin-acid / ortho-hydroxy-atorvastatin acid + D-glucuronate + H+ | cytosol | - | 742735.4.3574_56.peg or 742735.4.4221_56.peg | -
2-hydroxy-atorvastatin-lactone-glucuronide beta-glucuronidase | 2-hydroxy-atorvastatin-lactone-glucuronide + H2O -> 2-hydroxy-atorvastatin-lactone / ortho-hydroxy-atorvastatin lactone + D-glucuronate | cytosol | - | 742735.4.3574_56.peg or 742735.4.4221_56.peg | -
2-hydroxy-S-ibuprofen beta-glucuronidase | 2-hydroxy S-ibuprofen-glucuronide + H2O -> 2-hydroxy-S-ibuprofen + D-glucuronate + H+ | cytosol | - | 742735.4.3574_56.peg or 742735.4.4221_56.peg | -
2-Hydroxy Carbamazepine Glucuronide beta-glucuronidase | 2-Hydroxy Carbamazepine Glucuronide + H2O -> 2-Hydroxycarbamazepine + D-glucuronate | cytosol | - | 742735.4.3574_56.peg or 742735.4.4221_56.peg | -
2-Hydroxymetronidazole Glucuronide beta-glucuronidase | 2-Hydroxymetronidazole Glucuronide + H2O -> 2-Hydroxymetronidazole + D-glucuronate | cytosol | - | 742735.4.3574_56.peg or 742735.4.4221_56.peg | -
3-hydroxy S-ibuprofen beta-glucuronidase | 3-hydroxy S-ibuprofen-glucuronide + H2O -> 3-hydroxy S-ibuprofen + D-glucuronate + H+ | cytosol | - | 742735.4.3574_56.peg or 742735.4.4221_56.peg | -
3-Hydroxy Carbamazepine Glucuronide beta-glucuronidase | 3-Hydroxy Carbamazepine Glucuronide + H2O -> 3-Hydroxycarbamazepine + D-glucuronate | cytosol | - | 742735.4.3574_56.peg or 742735.4.4221_56.peg | -
3-Hydroxydesloratadine Glucuronide beta-glucuronidase | 3-Hydroxydesloratadine Glucuronide + H2O -> 3-Hydroxydesloratadine + D-glucuronate | cytosol | - | 742735.4.3574_56.peg or 742735.4.4221_56.peg | -
3-Hydroxy N-Desethylamiodarone Glucuronide (3-Hydroxy_MDEA_Glc) (M15) beta-glucuronidase | 3-Hydroxy N-Desethylamiodarone Glucuronide (3-Hydroxy_MDEA_Glc) (M15) + H2O -> 3-Hydroxy N-Desethylamiodarone (3-Hydroxy_MDEA) (M8) + D-glucuronate | cytosol | - | 742735.4.3574_56.peg or 742735.4.4221_56.peg | -
3-Hydroxymorphinan O-Glucuronide beta-glucuronidase | 3-Hydroxymorphinan O-Glucuronide + H2O -> 3-Hydroxymorphinan + D-glucuronate | cytosol | - | 742735.4.3574_56.peg or 742735.4.4221_56.peg | -
4-Dehydroxytempol 1-O-Glucuronide beta-glucuronidase | 4-Dehydroxytempol 1-O-Glucuronide + H2O -> 4-Dehydroxytempol + D-glucuronate + H+ | cytosol | - | 742735.4.3574_56.peg or 742735.4.4221_56.peg | -
4-OH-midazolam-glucuronide beta-glucuronidase | 4-OH-midazolam-glucuronide + H2O -> 4-OH-midazolam + D-glucuronate | cytosol | - | 742735.4.3574_56.peg or 742735.4.4221_56.peg | -
4-Hydroxydiclofenac Glucuronide beta-glucuronidase | 4-Hydroxydiclofenac Glucuronide + H2O -> 4-Hydroxydiclofenac + D-glucuronate + H+ | cytosol | - | 742735.4.3574_56.peg or 742735.4.4221_56.peg | -
4-Hydroxybenzyl Ketoprofen Glucuronide beta-glucuronidase | 4-Hydroxybenzyl Ketoprofen Glucuronide + H2O -> 4-Hydroxybenzyl Ketoprofen + D-glucuronate + H+ | cytosol | - | 742735.4.3574_56.peg or 742735.4.4221_56.peg | -
4-Hydroxy Levamisole Glucuronide beta-glucuronidase | 4-Hydroxy Levamisole Glucuronide + H2O -> 4-Hydroxy Levamisole (M1) + D-glucuronate | cytosol | - | 742735.4.3574_56.peg or 742735.4.4221_56.peg | -
4-Hydroxymethamphetamine Glucuronide beta-glucuronidase | 4-Hydroxymethamphetamine Glucuronide + H2O -> 4-Hydroxymethamphetamine + D-glucuronate + H+ | cytosol | - | 742735.4.3574_56.peg or 742735.4.4221_56.peg | -
4-Hydroxypropranolol Glucuronide beta-glucuronidase | 4-Hydroxypropranolol Glucuronide + H2O -> 4-Hydroxypropanolol + D-glucuronate | cytosol | - | 742735.4.3574_56.peg or 742735.4.4221_56.peg | -
4-Hydroxy Triazolam Glucuronide beta-glucuronidase | 4-Hydroxy Triazolam Glucuronide + H2O -> 4-Hydroxytriazolam + D-glucuronate | cytosol | - | 742735.4.3574_56.peg or 742735.4.4221_56.peg | -
4-Hydroxyvoriconazole Glucuronide beta-glucuronidase | 4-Hydroxyvoriconazole Glucuronide + H2O -> 4-Hydroxyvoriconazole + D-glucuronate + H+ | cytosol | - | 742735.4.3574_56.peg or 742735.4.4221_56.peg | -
5-hydroxy-fluvastatin-glucuronide beta-glucuronidase | 5-hydroxy-fluvastatin-glucuronide + H2O -> 5-hydroxy-fluvastatin + D-glucuronate | cytosol | - | 742735.4.3574_56.peg or 742735.4.4221_56.peg | -
5-Hydroxy-Sulfapyridine-O-Glucuronide beta-glucuronidase | 5-Hydroxy-Sulfapyridine-O-Glucuronide + H2O -> 5-Hydroxy-Sulfapyridine + D-glucuronate + H+ | cytosol | - | 742735.4.3574_56.peg or 742735.4.4221_56.peg | -
6-beta-OH-gliclazide-glucuronide beta-glucuronidase | 6-beta-OH-gliclazide-glucuronide + H2O -> 6-beta-OH-gliclazide + D-glucuronate | cytosol | - | 742735.4.3574_56.peg or 742735.4.4221_56.peg | -
6-hydroxy-fluvastatin-glucuronide beta-glucuronidase | 6-hydroxy-fluvastatin-glucuronide + H2O -> 6-hydroxy-fluvastatin + D-glucuronate | cytosol | - | 742735.4.3574_56.peg or 742735.4.4221_56.peg | -
7-beta-OH-gliclazide beta-glucuronidase | 7-beta-OH-gliclazide-glucuronide + H2O -> 7-beta-OH-gliclazide + D-glucuronate | cytosol | - | 742735.4.3574_56.peg or 742735.4.4221_56.peg | -
7-hydroxy-Efavirenz Glucuronide beta-glucuronidase | 7-hydroxy-Efavirenz Glucuronide + H2O -> 7-hydroxy-Efavirenz + D-glucuronate + H+ | cytosol | - | 742735.4.3574_56.peg or 742735.4.4221_56.peg | -
8 14-Dihydroxyefavirenz Glucuronide beta-glucuronidase | 8,14-Dihydroxyefavirenz Glucuronide + H2O -> 8,14-Dihydroxyefavirenz + D-glucuronate + H+ | cytosol | - | 742735.4.3574_56.peg or 742735.4.4221_56.peg | -
8-hydroxy-Efavirenz Glucuronide beta-glucuronidase | 8-hydroxy-Efavirenz Glucuronide + H2O -> 8-hydroxy-Efavirenz + D-glucuronate + H+ | cytosol | - | 742735.4.3574_56.peg or 742735.4.4221_56.peg | -
Acetaminophen glucuronide beta-glucuronidase | Acetaminophen glucuronide + H2O -> acetaminophen/ paracetamol + D-glucuronate | cytosol | - | 742735.4.3574_56.peg or 742735.4.4221_56.peg | -
Acetaminophen Glucuronide beta-glucuronidase | Acetaminophen Glucuronide + H2O -> acetaminophen/ paracetamol + D-glucuronate | cytosol | - | 742735.4.3574_56.peg or 742735.4.4221_56.peg | -
Acetyl 4-Aminobenzoylglycine Glucuronide beta-glucuronidase | Acetyl 4-Aminobenzoylglycine Glucuronide + H2O -> Acetyl 4-Aminobenzoylglycine + D-glucuronate | cytosol | - | 742735.4.3574_56.peg or 742735.4.4221_56.peg | -
4-Hydroxyalprazolam Glucuronide beta-glucuronidase | 4-Hydroxyalprazolam Glucuronide + H2O -> 4-Hydroxyalprazolam + D-glucuronate | cytosol | - | 742735.4.3574_56.peg or 742735.4.4221_56.peg | -
Alpha-Hydroxyalprazolam Glucuronide beta-glucuronidase | Alpha-Hydroxyalprazolam Glucuronide + H2O -> Alpha-Hydroxyalprazolam + D-glucuronate | cytosol | - | 742735.4.3574_56.peg or 742735.4.4221_56.peg | -
Desmethylalfentanil Glucuronide (AM14 Glucuronide) beta-glucuronidase | Desmethylalfentanil Glucuronide (AM14 Glucuronide) + H2O -> Desmethylalfentanil (AM14) + D-glucuronate + H+ | cytosol | - | 742735.4.3574_56.peg or 742735.4.4221_56.peg | -
AM1c-glucuronide (cyclosporine) beta-glucuronidase | AM1c-glucuronide (cyclosporine) + H2O -> AM1c (cyclosporine) + D-glucuronate | cytosol | - | 742735.4.3574_56.peg or 742735.4.4221_56.peg | -
N-(4-Hydroxyphenyl)Propanamide Glucuronide (AM5 Glucuronide) beta-glucuronidase | N-(4-Hydroxyphenyl)Propanamide Glucuronide (AM5 Glucuronide) + H2O -> N-(4-Hydroxyphenyl)Propanamide (AM5) + D-glucuronate + H+ | cytosol | - | 742735.4.3574_56.peg or 742735.4.4221_56.peg | -
Desmethylnoralfentanil Glucuronide (AM6 Glucuronide) beta-glucuronidase | Desmethylnoralfentanil Glucuronide (AM6 Glucuronide) + H2O -> Desmethylnoralfentanil (AM6) + D-glucuronate + H+ | cytosol | - | 742735.4.3574_56.peg or 742735.4.4221_56.peg | -
Carboxylamiodarone Glucuronide (M19) beta-glucuronidase | Carboxylamiodarone Glucuronide (M19) + H2O -> Carboxylamiodarone (M12) + D-glucuronate + H+ | cytosol | - | 742735.4.3574_56.peg or 742735.4.4221_56.peg | -
Amiodarone Glucuronide (M16) beta-glucuronidase | Amiodarone Glucuronide (M16) + H2O -> Amiodarone + D-glucuronate + H+ | cytosol | - | 742735.4.3574_56.peg or 742735.4.4221_56.peg | -
Amantadine M6 Glucuronide beta-glucuronidase | Amantadine M6 Glucuronide + H2O -> Oxidation Product Of M3 M6 + D-glucuronate | cytosol | - | 742735.4.3574_56.peg or 742735.4.4221_56.peg | -
4-Aminobenzoylglycine Glucuronide beta-glucuronidase | 4-Aminobenzoylglycine Glucuronide + H2O -> 4-Aminobenzoylglycine + D-glucuronate | cytosol | - | 742735.4.3574_56.peg or 742735.4.4221_56.peg | -
atorvastatin-acyl-glucuronide / G2 beta-glucuronidase | atorvastatin-acyl-glucuronide / G2 -> atorvastatin-lactone + D-glucuronate | cytosol | - | 742735.4.3574_56.peg or 742735.4.4221_56.peg | -
atorvastatin-ether-glucuronide -G1 beta-glucuronidase | atorvastatin-ether-glucuronide -G1 + 2 H2O -> atorvastatin-acid + 2 D-glucuronate | cytosol | - | 742735.4.3574_56.peg or 742735.4.4221_56.peg | -
atorvastatin-lactone-ether-glucuronide / G3 beta-glucuronidase | atorvastatin-lactone-ether-glucuronide / G3 + H2O -> atorvastatin-lactone + D-glucuronate | cytosol | - | 742735.4.3574_56.peg or 742735.4.4221_56.peg | -
Bis-(P-Hydroxy-Phenyl)-Pyridyl-2-Methane Glucuronide beta-glucuronidase | Bis-(P-Hydroxy-Phenyl)-Pyridyl-2-Methane Glucuronide + H2O -> (Bis-(P-Hydroxyphenyl)-Pyridyl-2-Methane + D-glucuronate + H+ | cytosol | - | 742735.4.3574_56.peg or 742735.4.4221_56.peg | -
BILR M10 beta-glucuronidase | BILR M10 + H2O -> BILR 355 + D-glucuronate + H+ | cytosol | - | 742735.4.3574_56.peg or 742735.4.4221_56.peg | -
BILR M12 beta-glucuronidase | BILR M12 + H2O -> BILR M7 + D-glucuronate + H+ | cytosol | - | 742735.4.3574_56.peg or 742735.4.4221_56.peg | -
BILR M15 beta-glucuronidase | BILR M15 + H2O -> BILR M14 + D-glucuronate + H+ | cytosol | - | 742735.4.3574_56.peg or 742735.4.4221_56.peg | -
BILR M16 beta-glucuronidase | BILR M16 + H2O -> BILR 355 + D-glucuronate + H+ | cytosol | - | 742735.4.3574_56.peg or 742735.4.4221_56.peg | -
Bosentan Glucuronide beta-glucuronidase | Bosentan Glucuronide + H2O -> Bosentan + D-glucuronate + H+ | cytosol | - | 742735.4.3574_56.peg or 742735.4.4221_56.peg | -
Benzoic Acid Glucuronide beta-glucuronidase | Benzoic Acid Glucuronide + H2O -> benzoate + D-glucuronate + H+ | cytosol | - | 742735.4.3574_56.peg or 742735.4.4221_56.peg | -
S-carboxy ibuprofen beta-glucuronidase | S-carboxy ibuprofen glucuronide + H2O -> S-carboxy ibuprofen + D-glucuronate + H+ | cytosol | - | 742735.4.3574_56.peg or 742735.4.4221_56.peg | -
Carbamazepine Glucuronide beta-glucuronidase | Carbamazepine Glucuronide + H2O -> Carbamazepine + D-glucuronate | cytosol | - | 742735.4.3574_56.peg or 742735.4.4221_56.peg | -
CD6168 Glucuronide beta-glucuronidase | CD6168 Glucuronide + H2O -> CD6168 + D-glucuronate + 2 H+ | cytosol | - | 742735.4.3574_56.peg or 742735.4.4221_56.peg | -
Chloramphenicol 3-Glucuronide beta-glucuronidase | Chloramphenicol 3-Glucuronide + H2O -> Chloramphenicol + D-glucuronate | cytosol | - | 742735.4.3574_56.peg or 742735.4.4221_56.peg | -
Chloramphenicol Microbiota nitroreduction | Chloramphenicol + H+ + NADPH <-> H2O + NADP+ + Nitrosochloramphenicol | cytosol | - | 742735.4.1142.peg or 742735.4.1977.peg or 742735.4.2698.peg | -
Carboxycelecoxib Glucuronide beta-glucuronidase | Carboxycelecoxib Glucuronide + H2O -> Carboxycelecoxib + D-glucuronate + H+ | cytosol | - | 742735.4.3574_56.peg or 742735.4.4221_56.peg | -
Celecoxib Glucuronide beta-glucuronidase | Celecoxib Glucuronide + H2O -> Celecoxib + D-glucuronate | cytosol | - | 742735.4.3574_56.peg or 742735.4.4221_56.peg | -
Clopidogrel Acyl-Beta-D-Glucuronide beta-glucuronidase | Clopidogrel Acyl-Beta-D-Glucuronide + H2O -> Clopidogrel Carboxylic Acid + D-glucuronate | cytosol | - | 742735.4.3574_56.peg or 742735.4.4221_56.peg | -
cerivastatin-M1-glucuronide beta-glucuronidase | cerivastatin-M1-glucuronide + H2O -> cerivastatin-M1 + D-glucuronate | cytosol | - | 742735.4.3574_56.peg or 742735.4.4221_56.peg | -
cerivastatin-M23-glucuronide beta-glucuronidase | cerivastatin-M23-glucuronide + H2O -> cerivastatin-M23 + D-glucuronate | cytosol | - | 742735.4.3574_56.peg or 742735.4.4221_56.peg | -
Clonazepam Microbiota nitroreduction | Clonazepam + 3 H+ + 3 NADPH <-> 7-Aminoclonazepam + 2 H2O + 3 NADP+ | cytosol | - | 742735.4.1142.peg or 742735.4.1977.peg or 742735.4.2698.peg | -
Deaminated Amiodarone Glucuronide (M14) beta-glucuronidase | Deaminated Amiodarone Glucuronide (M14) + H2O -> Deaminated Amiodarone (M5) + D-glucuronate | cytosol | - | 742735.4.3574_56.peg or 742735.4.4221_56.peg | -
Diclofenac Acyl Glucuronide beta-glucuronidase | Diclofenac Acyl Glucuronide + H2O -> Diclofenac + D-glucuronate + H+ | cytosol | - | 742735.4.3574_56.peg or 742735.4.4221_56.peg | -
Di-N-Desethylamiodarone Glucuronide Conjugate (DDEA_Glc) beta-glucuronidase | Di-N-Desethylamiodarone Glucuronide Conjugate (DDEA_Glc) + H2O -> Di-N-Desethylamiodarone (DDEA) + D-glucuronate | cytosol | - | 742735.4.3574_56.peg or 742735.4.4221_56.peg | -
Desmethylastemozole Glucuronide beta-glucuronidase | Desmethylastemozole Glucuronide + H2O -> Desmethylastemizole + D-glucuronate | cytosol | - | 742735.4.3574_56.peg or 742735.4.4221_56.peg | -
Cytidine Deaminase (Gemcitabine) | Gemcitabine + H2O + H+ -> 2,2-Difluorodeoxyuridine + Ammonium | cytosol | - | 742735.4.3457.peg | -
Digoxin 16-Glucuronide beta-glucuronidase | Digoxin 16-Glucuronide + H2O -> Digoxin + D-glucuronate + H+ | cytosol | - | 742735.4.3574_56.peg or 742735.4.4221_56.peg | -
Deleobuvir Glucuronide beta-glucuronidase | Deleobuvir Glucuronide + H2O -> Deleobuvir + D-glucuronate + 2 H+ | cytosol | - | 742735.4.3574_56.peg or 742735.4.4221_56.peg | -
Donepezil Metabolite M11 beta-glucuronidase | Donepezil Metabolite M11 + H2O -> 6-O-Desmethyldonepezil + D-glucuronate | cytosol | - | 742735.4.3574_56.peg or 742735.4.4221_56.peg | -
Donepezil Metabolite M12 beta-glucuronidase | Donepezil Metabolite M12 + H2O -> 5-O-Desmethyl Donepezil + D-glucuronate | cytosol | - | 742735.4.3574_56.peg or 742735.4.4221_56.peg | -
Donepezil Metabolite M13 beta-glucuronidase | Donepezil Metabolite M13 + H2O -> Donepezil Metabolite M9 + D-glucuronate | cytosol | - | 742735.4.3574_56.peg or 742735.4.4221_56.peg | -
Donepezil Metabolite M14 beta-glucuronidase | Donepezil Metabolite M14 + H2O -> Donepezil Metabolite M9 + D-glucuronate | cytosol | - | 742735.4.3574_56.peg or 742735.4.4221_56.peg | -
Etravarine Dihydroxylated Glucuronide beta-glucuronidase | Etravarine Dihydroxylated Glucuronide + H2O -> Etravarine Dihydroxylated (M4, M5, M6) + D-glucuronate + H+ | cytosol | - | 742735.4.3574_56.peg or 742735.4.4221_56.peg | -
Dihydroxyvoriconazole Glucuronide beta-glucuronidase | Dihydroxyvoriconazole Glucuronide + H2O -> Dihydroxyvoriconazole + D-glucuronate + H+ | cytosol | - | 742735.4.3574_56.peg or 742735.4.4221_56.peg | -
Dextrorphan O-Glucuronide beta-glucuronidase | Dextrorphan O-Glucuronide + H2O -> Dextrorphan + D-glucuronate + H+ | cytosol | - | 742735.4.3574_56.peg or 742735.4.4221_56.peg | -
Efavirenz Glucuronide beta-glucuronidase | Efavirenz Glucuronide + H2O -> Efavirenz + D-glucuronate + H+ | cytosol | - | 742735.4.3574_56.peg or 742735.4.4221_56.peg | -
Eltrombopag Glucuronide (M2) beta-glucuronidase | Eltrombopag Glucuronide (M2) + H2O -> Eltrombopag + D-glucuronate + H+ | cytosol | - | 742735.4.3574_56.peg or 742735.4.4221_56.peg | -
Eltrombopag M4 (Glucuronide Conjugate) beta-glucuronidase | Eltrombopag M4 (Glucuronide Conjugate) + H2O -> D-glucuronate + H+ + Sb_Y (Intermediate Of M4) | cytosol | - | 742735.4.3574_56.peg or 742735.4.4221_56.peg | -
Estradiol-17-glucuronide beta-glucuronidase | 17beta-estradiol 3-glucosiduronic acid + H2O -> Estradiol c + D-glucuronate + H+ | cytosol | - | 742735.4.3574_56.peg or 742735.4.4221_56.peg | -
Estriol-16-glucuronide beta-glucuronidase | 16-Glucuronide-estriol + H2O -> Estriol c + D-glucuronate + H+ | cytosol | - | 742735.4.3574_56.peg or 742735.4.4221_56.peg | -
Estrone-3-glucuronide beta-glucuronidase | estrone 3-glucosiduronic acid + H2O -> Estrone cytosol + D-glucuronate + H+ | cytosol | - | 742735.4.3574_56.peg or 742735.4.4221_56.peg | -
Ezetimibe Glucuronide beta-glucuronidase | Ezetimibe Glucuronide + H2O -> Ezetimibe + D-glucuronate | cytosol | - | 742735.4.3574_56.peg or 742735.4.4221_56.peg | -
fluvstatin-glucuronide beta-glucuronidase | fluvstatin-glucuronide + H2O -> fluvastatin + D-glucuronate | cytosol | - | 742735.4.3574_56.peg or 742735.4.4221_56.peg | -
des-isopropyl-dihydro-fluvastatin-tetranor-glucuronide beta-glucuronidase | des-isopropyl-dihydro-fluvastatin-tetranor-glucuronide + H2O -> des-isopropyl-dihydro-fluvastatin-tetranor + D-glucuronate | cytosol | - | 742735.4.3574_56.peg or 742735.4.4221_56.peg | -
Galantamine Glucuronide beta-glucuronidase | Galantamine Glucuronide + H2O -> D-glucuronate + Galantamine | cytosol | - | 742735.4.3574_56.peg or 742735.4.4221_56.peg | -
Gemfibrozil 1-O-Beta-Glucuronide beta-glucuronidase | Gemfibrozil 1-O-Beta-Glucuronide + H2O -> D-glucuronate + Gemfibrozil + H+ | cytosol | - | 742735.4.3574_56.peg or 742735.4.4221_56.peg | -
M3 Glucuronide beta-glucuronidase | M3 Glucuronide + H2O -> D-glucuronate + Gemfibrozil M3 (Benzoic Acid Metabolite) + H+ | cytosol | - | 742735.4.3574_56.peg or 742735.4.4221_56.peg | -
M2 Glucuronide beta-glucuronidase | M2 Glucuronide + H2O -> D-glucuronate + Gemfibrozil M2 (Benzyl Alcohol Metabolite) + H+ | cytosol | - | 742735.4.3574_56.peg or 742735.4.4221_56.peg | -
M1 Glucuronide beta-glucuronidase | M1 Glucuronide + H2O -> D-glucuronate + Gemfibrozil M1 (4-Ring Hydroxylated Metabolite) + H+ | cytosol | - | 742735.4.3574_56.peg or 742735.4.4221_56.peg | -
glucuronide-thiomethyl-acetaminophen conjugate beta-glucuronidase | glucuronide-thiomethyl-acetaminophen conjugate + H2O -> D-glucuronate + thiomethyl-conjugate-acetaminophen | cytosol | - | 742735.4.3574_56.peg or 742735.4.4221_56.peg | -
Hesperetin 3 7-Diglucuronide beta-glucuronidase | H2O + Hesperetin 3,7-Diglucuronide -> D-glucuronate + Hesperetin 7-O-Glucuronide (Aglycone Of Hesperidin) | cytosol | - | 742735.4.3574_56.peg or 742735.4.4221_56.peg | -
Hesperetin 7-O-Glucuronide (Aglycone Of Hesperidin) beta-glucuronidase | H2O + Hesperetin 7-O-Glucuronide (Aglycone Of Hesperidin) -> D-glucuronate + Hesperetin | cytosol | - | 742735.4.3574_56.peg or 742735.4.4221_56.peg | -
Hesperetin 3 7-Diglucuronide beta-glucuronidase | H2O + Hesperetin 3,7-Diglucuronide -> D-glucuronate + Hesperetin 3-O-Glucuronide (Aglycone Of Hesperidin) | cytosol | - | 742735.4.3574_56.peg or 742735.4.4221_56.peg | -
Hesperetin 3-O-Glucuronide (Aglycone Of Hesperidin) beta-glucuronidase | H2O + Hesperetin 3-O-Glucuronide (Aglycone Of Hesperidin) -> D-glucuronate + Hesperetin | cytosol | - | 742735.4.3574_56.peg or 742735.4.4221_56.peg | -
Hesperetin 3-O-Glucuronide 7-Sulfate beta-glucuronidase | H2O + Hesperetin 3-O-Glucuronide 7-Sulfate -> D-glucuronate + H+ + Hesperetin 7-O-Sulfate | cytosol | - | 742735.4.3574_56.peg or 742735.4.4221_56.peg | -
Hesperetin 7-O-Glucuronide 3-Sulfate beta-glucuronidase | H2O + Hesperetin 7-O-Glucuronide 3-Sulfate -> D-glucuronate + H+ + Hesperetin 3-O-Sulfate | cytosol | - | 742735.4.3574_56.peg or 742735.4.4221_56.peg | -
ibuprofen acyl glucuronide beta-glucuronidase | H2O + ibuprofen acyl glucuronide -> D-glucuronate + H+ + ibuprofen-S | cytosol | - | 742735.4.3574_56.peg or 742735.4.4221_56.peg | -
Indomethacin Glucuronide beta-glucuronidase | H2O + Indomethacin Glucuronide -> D-glucuronate + H+ + Indomethacin | cytosol | - | 742735.4.3574_56.peg or 742735.4.4221_56.peg | -
Indanyl Glucuronide M1 beta-glucuronidase | H2O + Indanyl Glucuronide M1 -> D-glucuronate + H+ + Indinavir | cytosol | - | 742735.4.3574_56.peg or 742735.4.4221_56.peg | -
Isosorbide 5-Mononitrate 2-Beta-D-Glucuronide beta-glucuronidase | H2O + Isosorbide 5-Mononitrate 2-Beta-D-Glucuronide -> D-glucuronate + Isosorbide 5-Mononitrate | cytosol | - | 742735.4.3574_56.peg or 742735.4.4221_56.peg | -
Ketoprofen Glucuronide beta-glucuronidase | H2O + Ketoprofen Glucuronide -> D-glucuronate + H+ + Ketoprofen (2-(3-Benzoylphenyl)Propionic Acid) | cytosol | - | 742735.4.3574_56.peg or 742735.4.4221_56.peg | -
Losartan-N1-glucuronide beta-glucuronidase | H2O + Losartan-N1-glucuronide -> D-glucuronate + H+ + Losartan | cytosol | - | 742735.4.3574_56.peg or 742735.4.4221_56.peg | -
Losartan-M4 (glucuronide derivative) beta-glucuronidase | H2O + Losartan-M4 (glucuronide derivative) -> D-glucuronate + H+ + Losartan-E3174/ losartan-M6 | cytosol | - | 742735.4.3574_56.peg or 742735.4.4221_56.peg | -
Losartan-N2-glucuronide / Losartan-M7 beta-glucuronidase | H2O + Losartan-N2-glucuronide / Losartan-M7 -> D-glucuronate + H+ + Losartan | cytosol | - | 742735.4.3574_56.peg or 742735.4.4221_56.peg | -
Midazolam-glucuronide beta-glucuronidase | H2O + Midazolam-Glucuronide -> D-glucuronate + H+ + Midazolam | cytosol | - | 742735.4.3574_56.peg or 742735.4.4221_56.peg | -
Midazolam Glucuronide beta-glucuronidase | H2O + Midazolam Glucuronide -> D-glucuronate + Midazolam | cytosol | - | 742735.4.3574_56.peg or 742735.4.4221_56.peg | -
Misonidazole Glucuronide beta-glucuronidase | H2O + Misonidazole Glucuronide -> D-glucuronate + Misonidazole | cytosol | - | 742735.4.3574_56.peg or 742735.4.4221_56.peg | -
Morphine 3-Glucuronide beta-glucuronidase | H2O + Morphine 3-Glucuronide -> D-glucuronate + H+ + Morphine | cytosol | - | 742735.4.3574_56.peg or 742735.4.4221_56.peg | -
Morphine 6-Glucuronide beta-glucuronidase | H2O + Morphine 6-Glucuronide -> D-glucuronate + H+ + Morphine | cytosol | - | 742735.4.3574_56.peg or 742735.4.4221_56.peg | -
Metronidazole Beta-D-Glucuronide beta-glucuronidase | H2O + Metronidazole Beta-D-Glucuronide -> D-glucuronate + Metronidazole | cytosol | - | 742735.4.3574_56.peg or 742735.4.4221_56.peg | -
Nisoldipine (M5) Glucuronide beta-glucuronidase | H2O + Nisoldipine (M5) Glucuronide -> D-glucuronate + H+ + Nisoldipine (M5) | cytosol | - | 742735.4.3574_56.peg or 742735.4.4221_56.peg | -
Norverapamil Glucuronide beta-glucuronidase | H2O + H+ + Norverapamil Glucuronide -> D-glucuronate + Norverapamil | cytosol | - | 742735.4.3574_56.peg or 742735.4.4221_56.peg | -
Nitrazepam Microbiota nitroreduction | 3 H+ + 3 NADPH + Nitrazepam, Benzalin, Neozepam <-> 7-Amino Nitrozepam + 2 H2O + 3 NADP+ | cytosol | - | 742735.4.1142.peg or 742735.4.1977.peg or 742735.4.2698.peg | -
N-Hydroxylated Phenacetin Glucuronide beta-glucuronidase | N-Hydroxylated Phenacetin Glucuronide + H2O -> N-Hydroxylated Phenacetin + D-glucuronate | cytosol | - | 742735.4.3574_56.peg or 742735.4.4221_56.peg | -
O-Desmethylepigalantamine Glucuronide beta-glucuronidase | H2O + O-Desmethylepigalantamine Glucuronide -> D-glucuronate + O-Desmethylepigalantamine | cytosol | - | 742735.4.3574_56.peg or 742735.4.4221_56.peg | -
O-Desmethylgalantamine Glucuronide beta-glucuronidase | H2O + O-Desmethylgalantamine Glucuronide -> D-glucuronate + O-Desmethylgalantamine | cytosol | - | 742735.4.3574_56.peg or 742735.4.4221_56.peg | -
Etravarine Monohydroxylated Glucuronide (M7) beta-glucuronidase | H2O + Etravarine Monohydroxylated Glucuronide (M7) -> D-glucuronate + H+ + Etravarine Monohydroxylated (M1, M2, M3) | cytosol | - | 742735.4.3574_56.peg or 742735.4.4221_56.peg | -
Phenobarbital O-Glucuronide beta-glucuronidase | H2O + Phenobarbital O-Glucuronide -> D-glucuronate + P-Hydroxyphenobarbital | cytosol | - | 742735.4.3574_56.peg or 742735.4.4221_56.peg | -
3-(3-Hydroxyphenyl)Propionate Glucuronide beta-glucuronidase | H2O + 3-(3-Hydroxyphenyl)Propionate Glucuronide -> D-glucuronate + p-hydroxyphenylpropionic acid | cytosol | - | 742735.4.3574_56.peg or 742735.4.4221_56.peg | -
Phenacetin Glucuronide beta-glucuronidase | H2O + Phenacetin Glucuronide -> N-Hydroxylated Phenacetin + D-glucuronate | cytosol | - | 742735.4.3574_56.peg or 742735.4.4221_56.peg | -
Probenecid Acyl Beta-D-Glucuronide beta-glucuronidase | H2O + Probenecid Acyl Beta-D-Glucuronide -> D-glucuronate + H+ + Probenecid | cytosol | - | 742735.4.3574_56.peg or 742735.4.4221_56.peg | -
Prontosil Glucuronide beta-glucuronidase | H2O + Prontosil Glucuronide -> D-glucuronate + Prontosil | cytosol | - | 742735.4.3574_56.peg or 742735.4.4221_56.peg | -
Propranolol Glucuronide beta-glucuronidase | H2O + Propranolol Glucuronide -> D-glucuronate + Propranolol | cytosol | - | 742735.4.3574_56.peg or 742735.4.4221_56.peg | -
Paroxetine Mii Glucuronide beta-glucuronidase | H2O + Paroxetine Mii Glucuronide -> D-glucuronate + H+ + Paroxetine Mii | cytosol | - | 742735.4.3574_56.peg or 742735.4.4221_56.peg | -
Paroxetine Mi Glucuronide beta-glucuronidase | H2O + Paroxetine Mi Glucuronide -> D-glucuronate + H+ + Paroxetine Mi | cytosol | - | 742735.4.3574_56.peg or 742735.4.4221_56.peg | -
pitavastatin-glucuronide beta-glucuronidase | 2 H2O + pitavastatin-glucuronide -> 2 D-glucuronate + 2 H+ + pitavastatin | cytosol | - | 742735.4.3574_56.peg or 742735.4.4221_56.peg | -
pravastatin glucuronide beta-glucuronidase | H2O + pravastatin glucuronide -> D-glucuronate + pravastatin | cytosol | - | 742735.4.3574_56.peg or 742735.4.4221_56.peg | -
Lactam N-Glucuronide Of R406 beta-glucuronidase | H2O + Lactam N-Glucuronide Of R406 -> D-glucuronate + H+ + R406 | cytosol | - | 742735.4.3574_56.peg or 742735.4.4221_56.peg | -
Glucuronide R529 beta-glucuronidase | H2O + Glucuronide R529 -> D-glucuronate + H+ + R529 | cytosol | - | 742735.4.3574_56.peg or 742735.4.4221_56.peg | -
Regorafenib-glucuronide beta-glucuronidase | H2O + regorafenib-N-ß-glucuronide -> D-glucuronate + H+ + Regorafenib | cytosol | - | 742735.4.3574_56.peg or 742735.4.4221_56.peg | -
Repaglinide Acyl-Beta-D-Glucuronide beta-glucuronidase | H2O + Repaglinide Acyl-Beta-D-Glucuronide -> D-glucuronate + H+ + Repaglinide | cytosol | - | 742735.4.3574_56.peg or 742735.4.4221_56.peg | -
SKF 104557 Carbamyl Glucuronide beta-glucuronidase | H2O + SKF 104557 Carbamyl Glucuronide -> CO2 + D-glucuronate + H+ + SKF 104557 (N-Despropyl Ropinirole) | cytosol | - | 742735.4.3574_56.peg or 742735.4.4221_56.peg | -
SKF 96990 Glucuronide beta-glucuronidase | H2O + SKF 96990 Glucuronide -> D-glucuronate + SKF 96990 | cytosol | - | 742735.4.3574_56.peg or 742735.4.4221_56.peg | -
SKF 89124 Glucuronide beta-glucuronidase | H2O + SKF 89124 Glucuronide -> D-glucuronate + Hydroxy Ropinirole | cytosol | - | 742735.4.3574_56.peg or 742735.4.4221_56.peg | -
rosuvastatin-glucuronide beta-glucuronidase | 2 H2O + rosuvastatin-glucuronide -> 2 D-glucuronate + 2 H+ + rosuvastatin | cytosol | - | 742735.4.3574_56.peg or 742735.4.4221_56.peg | -
R-6-Hydroxywarfarin Glucuronate beta-glucuronidase | R-6-Hydroxywarfarin Glucuronate + H2O -> R-6-Hydroxywarfarin + D-glucuronate + 2 H+ | cytosol | - | 742735.4.3574_56.peg or 742735.4.4221_56.peg | -
R-7-Hydroxy Warfarin Glucuronate beta-glucuronidase | R-7-Hydroxy Warfarin Glucuronate + H2O -> R-7-Hydroxywarfarin + D-glucuronate + 2 H+ | cytosol | - | 742735.4.3574_56.peg or 742735.4.4221_56.peg | -
R-8-Hydroxywarfarin Glucuronate beta-glucuronidase | R-8-Hydroxywarfarin Glucuronate + H2O -> R-8-Hydroxywarfarin + D-glucuronate + 2 H+ | cytosol | - | 742735.4.3574_56.peg or 742735.4.4221_56.peg | -
SCH 488128 beta-glucuronidase | H2O + SCH 488128 -> Ezetimibe + D-glucuronate | cytosol | - | 742735.4.3574_56.peg or 742735.4.4221_56.peg | -
SCH 57871 Glucuronide beta-glucuronidase | H2O + SCH 57871 Glucuronide -> D-glucuronate + SCH 57871 | cytosol | - | 742735.4.3574_56.peg or 742735.4.4221_56.peg | -
Nw 1689 Acyl Glucuronide beta-glucuronidase | H2O + Nw 1689 Acyl Glucuronide -> D-glucuronate + H+ + Nw 1689 (N-Dealkylated Safinamide) | cytosol | - | 742735.4.3574_56.peg or 742735.4.4221_56.peg | -
Sulfathiazole Glucuronide beta-glucuronidase | H2O + Sulfathiazole Glucuronide -> D-glucuronate + Sulfathiazole | cytosol | - | 742735.4.3574_56.peg or 742735.4.4221_56.peg | -
simvastatin-acyl-glucuronide beta-glucuronidase | H2O + simvastatin-acyl-glucuronide -> D-glucuronate + H+ + simvastatin dihydroxy acid form | cytosol | - | 742735.4.3574_56.peg or 742735.4.4221_56.peg | -
2-Sulfamoylacetylphenol Glucuronide beta-glucuronidase | H2O + 2-Sulfamoylacetylphenol Glucuronide -> D-glucuronate + H+ + 2-Sulfamoylacetylphenol | cytosol | - | 742735.4.3574_56.peg or 742735.4.4221_56.peg | -
SN38 glucuronide beta-glucuronidase | H2O + SN38 glucuronide -> D-glucuronate + H+ + SN-38 | cytosol | - | 742735.4.3574_56.peg or 742735.4.4221_56.peg | -
Sulfinpyrazone Glucuronide beta-glucuronidase | H2O + Sulfinpyrazone Glucuronide -> D-glucuronate + Sulfinpyrazone | cytosol | - | 742735.4.3574_56.peg or 742735.4.4221_56.peg | -
Sulfinpyrazone Sulfone Glucuronide beta-glucuronidase | H2O + Sulfinpyrazone Sulfone Glucuronide -> D-glucuronate + Sulfinpyrazone Sulfone | cytosol | - | 742735.4.3574_56.peg or 742735.4.4221_56.peg | -
Sitagliptin M3 (Ether Glucuronide Conjugate Of A Hydroxylated Derivative) beta-glucuronidase | H2O + Sitagliptin M3 (Ether Glucuronide Conjugate Of A Hydroxylated Derivative) -> D-glucuronate + Sitagliptin | cytosol | - | 742735.4.3574_56.peg or 742735.4.4221_56.peg | -
Sitagliptin M4 (N-Carbomyl Glucuronide Conjugate) beta-glucuronidase | H2O + H+ + Sitagliptin M4 (N-Carbomyl Glucuronide Conjugate) -> CO2 + D-glucuronate + Sitagliptin | cytosol | - | 742735.4.3574_56.peg or 742735.4.4221_56.peg | -
S-4-Hydroxywarfarin Glucuronate beta-glucuronidase | S-4-Hydroxywarfarin Glucuronate + H2O -> S-4-Hydroxywarfarin + D-glucuronate + 2 H+ | cytosol | - | 742735.4.3574_56.peg or 742735.4.4221_56.peg | -
S-6-Hydroxywarfarin Glucuronate beta-glucuronidase | S-6-Hydroxywarfarin Glucuronate + H2O -> S-6-Hydroxywarfarin + D-glucuronate + 2 H+ | cytosol | - | 742735.4.3574_56.peg or 742735.4.4221_56.peg | -
N-(2-Methyl-3-Chlorophenyl)-Anthranilic Acid beta-glucuronidase | H2O + N-(2-Methyl-3-Chlorophenyl)-Anthranilic Acid -> D-glucuronate + H+ + Tolfenamic Acid | cytosol | - | 742735.4.3574_56.peg or 742735.4.4221_56.peg | -
Troglitazone Glucuronide beta-glucuronidase | H2O + Troglitazone Glucuronide -> D-glucuronate + Troglitazone | cytosol | - | 742735.4.3574_56.peg or 742735.4.4221_56.peg | -
N-(2-Hydroxymethyl-3-Chlorophenyl)-Anthranilic Acid beta-glucuronidase | H2O + N-(2-Hydroxymethyl-3-Chlorophenyl)-Anthranilic Acid -> D-glucuronate + H+ + Tolfenamic Acid 2 | cytosol | - | 742735.4.3574_56.peg or 742735.4.4221_56.peg | -
N-(2-Hydroxymethyl-3-Chloro-4-Hydroxyphenyl)-Anthranilic Acid beta-glucuronidase | H2O + N-(2-Hydroxymethyl-3-Chloro-4-Hydroxyphenyl)-Anthranilic Acid -> D-glucuronate + H+ + Tolfenamic Acid 2A | cytosol | - | 742735.4.3574_56.peg or 742735.4.4221_56.peg | -
N-(2-Formyl-3-Chlorophenyl) Anthranilic Acid beta-glucuronidase | H2O + N-(2-Formyl-3-Chlorophenyl) Anthranilic Acid -> D-glucuronate + H+ + Tolfenamic Acid 3 | cytosol | - | 742735.4.3574_56.peg or 742735.4.4221_56.peg | -
Tolfenamic Acid M4A beta-glucuronidase | H2O + Tolfenamic Acid M4A -> D-glucuronate + H+ + Tolfenamic Acid 1A | cytosol | - | 742735.4.3574_56.peg or 742735.4.4221_56.peg | -
N-(2-Methyl-3- Chloro-4-Hydroxyphenyl)-Anthranilic Acid beta-glucuronidase | H2O + N-(2-Methyl-3- Chloro-4-Hydroxyphenyl)-Anthranilic Acid -> D-glucuronate + H+ + Tolfenamic Acid 1A | cytosol | - | 742735.4.3574_56.peg or 742735.4.4221_56.peg | -
Tolfenamic Acid M5A beta-glucuronidase | H2O + Tolfenamic Acid M5A -> D-glucuronate + Tolfenamic Acid 1B | cytosol | - | 742735.4.3574_56.peg or 742735.4.4221_56.peg | -
Tolfenamic Acid M5B beta-glucuronidase | H2O + Tolfenamic Acid M5B -> D-glucuronate + N-(2-Methyl-3-Chloro-5-Hydroxyphenyl)-Anthranilic Acid | cytosol | - | 742735.4.3574_56.peg or 742735.4.4221_56.peg | -
N-(2-Methyl-3-Chloro-5-Hydroxyphenyl)-Anthranilic Acid beta-glucuronidase | H2O + N-(2-Methyl-3-Chloro-5-Hydroxyphenyl)-Anthranilic Acid -> D-glucuronate + H+ + Tolfenamic Acid 1B | cytosol | - | 742735.4.3574_56.peg or 742735.4.4221_56.peg | -
N-(2-Carboxy-3-Chlorophenyl)-Anthranilic Acid beta-glucuronidase | H2O + N-(2-Carboxy-3-Chlorophenyl)-Anthranilic Acid -> D-glucuronate + H+ + Tolfenamic Acid 4 | cytosol | - | 742735.4.3574_56.peg or 742735.4.4221_56.peg | -
N-(2-Methyl-3-Chloro-4-Metoxyphenyl)-Anthranilic Acid beta-glucuronidase | H2O + N-(2-Methyl-3-Chloro-4-Metoxyphenyl)-Anthranilic Acid -> D-glucuronate + H+ + Tolfenamic Acid 1X | cytosol | - | 742735.4.3574_56.peg or 742735.4.4221_56.peg | -
Telmisartan Glucuronide beta-glucuronidase | H2O + Telmisartan Glucuronide -> D-glucuronate + H+ + Telmisartan | cytosol | - | 742735.4.3574_56.peg or 742735.4.4221_56.peg | -
Tolcapone N-Acetyl Amino Glucuronide beta-glucuronidase | H2O + Tolcapone N-Acetyl Amino Glucuronide -> D-glucuronate + Tolcapone N-Acetyl Amino Metabolite | cytosol | - | 742735.4.3574_56.peg or 742735.4.4221_56.peg | -
Tolcapone Amine Glucuronide beta-glucuronidase | H2O + Tolcapone Amine Glucuronide -> D-glucuronate + Tolcapone Amine Derivative | cytosol | - | 742735.4.3574_56.peg or 742735.4.4221_56.peg | -
Tolcapone 3-Beta-D-Glucuronide beta-glucuronidase | H2O + Tolcapone 3-Beta-D-Glucuronide -> D-glucuronate + Tolcapone | cytosol | - | 742735.4.3574_56.peg or 742735.4.4221_56.peg | -
Tempol 1-O-Glucuronide And 4-O-Glucoside beta-glucuronidase | H2O + Tempol 1-O-Glucuronide And 4-O-Glucoside -> D-glucuronate + H+ + Tempol 4-O-Glucoside | cytosol | - | 742735.4.3574_56.peg or 742735.4.4221_56.peg | -
Tempol 4-O-Glucuronide beta-glucuronidase | H2O + Tempol 4-O-Glucuronide -> D-glucuronate + H+ + Tempol Hydroxylamine | cytosol | - | 742735.4.3574_56.peg or 742735.4.4221_56.peg | -
thiomethyl-sulphoxide-acetaminophen-glucuronide beta-glucuronidase | H2O + thiomethyl-sulphoxide-acetaminophen-glucuronide -> D-glucuronate + thiomethyl-sulphoxide-conjugate-acetaminophen | cytosol | - | 742735.4.3574_56.peg or 742735.4.4221_56.peg | -
Eltrombopag M3 (Glucuronide Conjugate) beta-glucuronidase | 2 S-Adenosyl-L-homocysteine + Eltrombopag M3 (Glucuronide Conjugate) + 4 H+ + 2 NADH -> 2 S-Adenosyl-L-methionine + D-glucuronate + 2 NAD+ + Sb-611855 (Intermediate Of M3) | cytosol | - | 742735.4.3574_56.peg or 742735.4.4221_56.peg | -
glucuronide-conjugate of 3-methoxy-acetaminophen beta-glucuronidase | S-Adenosyl-L-methionine + glucuronide-conjugate of 3-methoxy-acetaminophen + H2O -> 3-methoxy-acetaminophen + S-Adenosyl-L-homocysteine + D-glucuronate + H+ | cytosol | - | 742735.4.3574_56.peg or 742735.4.4221_56.peg | -

Genes: 742735.4.3574_56.peg, 742735.4.4221_56.peg, 742735.4.1142.peg, 742735.4.1977.peg, 742735.4.2698.peg, 742735.4.3457.peg